Taurine and hypotaurine metabolism - Corynebacterium sp. Z-1
KEGG pathway core00430
Organism: Corynebacterium sp. Z-1 (Prokaryotes > Bacteria > Actinomycetota > Corynebacterium)
Projected from a reference pathway through KEGG orthologs, so not all of it need apply to this organism.
Only part of this genome's gene assignments is listed here.
Class: Metabolism > Metabolism of other amino acids

Reactions:
* Acetyl-CoA <=> Acetyl phosphate. Acetyl-CoA + Orthophosphate <=> CoA + Acetyl phosphate (R00230, EC 2.3.1.8). Catalysed by phosphate acetyltransferase: pta (RIU96_00670).

Modules complete in this genome:
* Phosphate acetyltransferase-acetate kinase pathway, acetyl-CoA => acetate (M00579)
